De Novo Triacylglycerol Biosynthesis TG(20:0/18:3(6Z,9Z,12Z)/20:1(11Z)) (PW170822)

Organism: Rattus norvegicus
Category: Metabolic
Propagated by homology from PW020108

Summary:
A triglyceride (TG, triacylglycerol, TAG, or triacylglyceride) is an ester derived from glycerol and three fatty acids. Triglycerides are the main constituents of body fat in humans and other animals, as well as vegetable fat. They are also present in the blood to enable the bidirectional transference of adipose fat and blood glucose from the liver, and are a major component of human skin oils. (Wikipedia) De novo biosynthesis of triglycerides is also known as the phosphatidic acid pathway, and it is mainly associated with the liver and adipose tissue. All membrane-localized enzymes are coloured dark green in the image. First, dihydroxyacetone phosphate (or glycerone phosphate) from glycolysis is used by the cytosolic enzyme glycerol-3-phosphate dehydrogenase [NAD(+)] to synthesize sn-glycerol 3-phosphate. Second, the mitochondrial outer membrane enzyme glycerol-3-phosphate acyltransferase esterifies an acyl-group to the sn-1 position of sn-glycerol 3-phosphate to form 1-acyl-sn-glycerol 3-phosphate (lysophosphatidic acid or LPA). The next three steps are localized to the endoplasmic reticulum membrane. The enzyme 1-acyl-sn-glycerol-3-phosphate acyltransferase converts LPA into phosphatidic acid (1,2-diacyl-sn-glycerol 3-phosphate) by esterifying an acyl-group to the sn-2 position of the glycerol backbone. Next, magnesium-dependent phosphatidate phosphatase catalyzes the conversion of phosphatidic acid into diacylglycerol. Last, the enzyme diacylglycerol O-acyltransferase synthesizes triacylglycerol from diacylglycerol and a fatty acyl-CoA.

Reactions among these elements:
1. Dihydroxyacetone phosphate + NADH => Glycerol 3-phosphate + NAD; catalysed by Glycerol-3-phosphate dehydrogenase [NAD(+)], cytoplasmic
2. Eicosanoyl-CoA + Glycerol 3-phosphate => Coenzyme A + LysoPA(20:0/0:0); catalysed by Glycerol-3-phosphate acyltransferase (Gpat2)
3. LysoPA(20:0/0:0) + γ-Linolenoyl-CoA => Coenzyme A + PA(20:0/18:3(6Z,9Z,12Z)); catalysed by 1-Acyl-sn-glycerol-3-phosphate acyltransferase
4. PA(20:0/18:3(6Z,9Z,12Z)) + Water => DG(20:0/18:3(6Z,9Z,12Z)/0:0) + Phosphate; catalysed by Phosphatidate phosphatase
5. DG(20:0/18:3(6Z,9Z,12Z)/0:0) + Gondoyl-CoA => TG(20:0/18:3(6Z,9Z,12Z)/20:1(11Z)) + Coenzyme A; catalysed by Diacylglycerol O-acyltransferase

Proteins:
Glycerol-3-phosphate dehydrogenase [NAD(+)], cytoplasmic (Gpd1, Q5I0F4)

Metabolites:
Coenzyme A; DG(20:0/18:3(6Z,9Z,12Z)/0:0); Dihydroxyacetone phosphate; Eicosanoyl-CoA; Glycerol 3-phosphate; Gondoyl-CoA; Hydrogen Ion; LysoPA(20:0/0:0); NAD; NADH; PA(20:0/18:3(6Z,9Z,12Z)); Phosphate; TG(20:0/18:3(6Z,9Z,12Z)/20:1(11Z)); Water; γ-Linolenoyl-CoA